KBase model GCF_001443605.1: Cofactor and Prosthetic Group Biosynthesis
Organism: Salinivirga cyanobacteriivorans
4 reactions and 3 genes.
The model file names no subsystems; reactions are grouped by the subsystem or pathway that their identifiers have in BiGG, VMH, KEGG or MetaCyc, so a group may be only a fragment of its pathway.

reaction | equation | compartment | EC | gene rule | PMID
2C-methyl-D-erythritol 2,4 cyclodiphosphate dehydratase | NADH + H+ + 2-C-methyl-D-erythritol2-4-cyclodiphosphate -> H2O + NAD + 1-Hydroxy-2-methyl-2-butenyl 4-diphosphate | cytosol | - | L21SP5_RS08325 | -
thiazole phosphate synthesis | ATP + L-Tyrosine + L-Cysteine + 1-deoxy-D-xylulose5-phosphate -> H2O + CO2 + PPi + AMP + L-Alanine + 2 H+ + 4-Methyl-5--2-phosphoethyl-thiazole + 4-Hydroxy-benzylalcohol | cytosol | - | L21SP5_RS07925 and L21SP5_RS02550 | -
4-amino-2-methyl-5-phosphomethylpyrimidine synthetase | H2O + NAD + AIR -> NADH + 2 Formate + 4 H+ + 4-Amino-5-phosphomethyl-2-methylpyrimidine | cytosol | - | - | -
S-adenosylmethione:2-demethylmenaquinone methyltransferase | S-Adenosyl-L-methionine + 2-Demethylmenaquinone 8 -> S-Adenosyl-homocysteine + H+ + Menaquinone 8 | cytosol | - | - | -

Genes: L21SP5_RS08325, L21SP5_RS07925, L21SP5_RS02550